One subsystem of AGORA2 Enterococcus faecium UAA1484, a genome-scale metabolic model of Enterococcus faecium UAA1484, version 2.01: 11 reactions and 10 genes.

1. D-Fructose 1-Phosphate D-Glyceraldehyde-3-Phosphate-Lyase, EC 4.1.2.13
   D-Fructose 1-phosphate <=> Dihydroxyacetone phosphate + D-Glyceraldehyde  (cytosol)
   Genes: UA7_RS01640 or UA7_RS12725
   Rhea 30854; KEGG R02568; MetaNetX MNXR99460

2. Rhamnulose-1-phosphate aldolase, EC 4.1.2.19
   L-Rhamnulose 1-phosphate <=> Dihydroxyacetone phosphate + (S)-lactaldehyde  (cytosol)
   Genes: UA7_RS01130
   MetaNetX MNXR84117

3. Hexokinase (D-Mannose:ATP), EC 2.7.1.1, 2.7.1.7
   ATP + D-Mannose => ADP + H+ + D-Mannose 6-phosphate  (cytosol)
   Rhea 11031; KEGG R01326; MetaNetX MNXR95795

4. Mannose-6-Phosphate Isomerase, EC 5.3.1.8
   D-Mannose 6-phosphate <=> D-Fructose 6-phosphate  (cytosol)
   Genes: UA7_RS11545
   KEGG R01819; MetaNetX MNXR101382

5. mannitol-1-phosphate 5-dehydrogenase, EC 1.1.1.17
   D-Mannitol 1-phosphate + NAD+ <=> D-Fructose 6-phosphate + H+ + NADH  (cytosol)
   Genes: UA7_RS11505
   MetaNetX MNXR83262

6. sorbitol-6-phosphate dehydrogenase, EC 1.1.1.140
   NAD+ + D-Sorbitol 6-phosphate <=> D-Fructose 6-phosphate + H+ + NADH  (cytosol)
   Genes: UA7_RS07635
   MetaNetX MNXR84172

7. Phosphomannomutase, EC 5.4.2.8
   D-Mannose 1-phosphate <=> D-Mannose 6-phosphate  (cytosol)
   Genes: UA7_RS13730
   Rhea 11143; KEGG R01818; MetaNetX MNXR101729

8. Hexokinase (D-Fructose:ATP), EC 2.7.1.1, 2.7.1.4
   ATP + D-Fructose => ADP + D-Fructose 6-phosphate + H+  (cytosol)
   KEGG R00867; MetaNetX MNXR100614

9. Alpha-galactosidase (EC 3.2.1.22)
   H2O + mannotriose (beta-1,4) <=> D-Galactose + Melibiose  (cytosol)
   Genes: UA7_RS07940
   MetaNetX MNXR79744

10. L-rhamnose isomerase, EC 5.3.1.14
   L-Rhamnose <=> L-Rhamnulose  (cytosol)
   Genes: UA7_RS01125
   MetaNetX MNXR4630

11. rhamnulokinase, EC 2.7.1.5
   ATP + L-Rhamnulose => ADP + H+ + L-Rhamnulose 1-phosphate  (cytosol)
   Genes: UA7_RS01120
   MetaNetX MNXR4631

Subsystem: Fructose and mannose metabolism